One subsystem of RA8 (SystemsBioinformatics/pub-data), a genome-scale metabolic model of Pseudomonas putida KT2440: 3 reactions and 2 genes.

- OMEGA-HYDROXY-FATTY-ACID + oxygen -> hydrogen peroxide + OMEGA-ALDEHYDE-FATTY-ACID in the system. omega-hydroxy fatty acid oxidase, encoded by PP_5122.
- Long-Chain-Primary-Alcohols + oxygen -> Fatty-Aldehydes + hydrogen peroxide in the system. long-chain fatty alcohol oxidase (EC 1.1.3.20), encoded by PP_5122.
- Fatty-Aldehydes + NAD+ + H2O -> Fatty-Acids + NADH + 2 H+ in the system. fatty aldehyde dehydrogenase (EC 1.2.1.3), encoded by PP_5120.

Subsystem: alkane oxidation